Pathway: Phenylalanine, tyrosine and tryptophan biosynthesis - Corynebacterium diphtheriae BH8
KEGG pathway cdb00400
Organism: Corynebacterium diphtheriae BH8 (Prokaryotes > Bacteria > Actinomycetota > Corynebacterium)
Genes are placed on KEGG's reference pathway by orthology. The organism may not use every step.
Class: Metabolism > Amino acid metabolism

[Shikimate pathway, phosphoenolpyruvate + erythrose-4P => chorismate (module M00022, complete in this genome)]
1) Phosphoenolpyruvate + D-Erythrose 4-phosphate => 2-Dehydro-3-deoxy-D-arabino-heptonate 7-phosphate. Phosphoenolpyruvate + D-Erythrose 4-phosphate + H2O <=> 2-Dehydro-3-deoxy-D-arabino-heptonate 7-phosphate + Orthophosphate (R01826, EC 2.5.1.54). Catalysed by 3-deoxy-7-phosphoheptulonate synthase: aroG (CDBH8_1602).
2) 2-Dehydro-3-deoxy-D-arabino-heptonate 7-phosphate => 3-Dehydroquinate. 2-Dehydro-3-deoxy-D-arabino-heptonate 7-phosphate <=> 3-Dehydroquinate + Orthophosphate (R03083, EC 4.2.3.4). Catalysed by 3-dehydroquinate synthase: aroB (CDBH8_1319).
3) 3-Dehydroquinate <=> 3-Dehydroshikimate. 3-Dehydroquinate <=> 3-Dehydroshikimate + H2O (R03084, EC 4.2.1.10). Catalysed by 3-dehydroquinate dehydratase II: aroD (CDBH8_1318).
4) 3-Dehydroshikimate <=> Shikimate. Shikimate + NADP+ <=> 3-Dehydroshikimate + NADPH + H+ (R02413, EC 1.1.1.25). Catalysed by shikimate dehydrogenase: CDBH8_0977.
5) Shikimate => Shikimate 3-phosphate. ATP + Shikimate <=> ADP + Shikimate 3-phosphate (R02412, EC 2.7.1.71). Catalysed by shikimate kinase: aroK (CDBH8_1320).
6) Shikimate 3-phosphate <=> 5-O-(1-Carboxyvinyl)-3-phosphoshikimate. Phosphoenolpyruvate + Shikimate 3-phosphate <=> Orthophosphate + 5-O-(1-Carboxyvinyl)-3-phosphoshikimate (R03460, EC 2.5.1.19). Catalysed by 3-phosphoshikimate 1-carboxyvinyltransferase: aroA (CDBH8_0667).
7) 5-O-(1-Carboxyvinyl)-3-phosphoshikimate => Chorismate. 5-O-(1-Carboxyvinyl)-3-phosphoshikimate <=> Chorismate + Orthophosphate (R01714, EC 4.2.3.5). Catalysed by chorismate synthase: aroC (CDBH8_1321).

[Tryptophan biosynthesis, chorismate => tryptophan (module M00023, complete in this genome)]
1) Chorismate => Anthranilate. Chorismate + Ammonia <=> Anthranilate + Pyruvate + H2O (R00985, EC 4.1.3.27). Catalysed by anthranilate synthase component I: trpE (CDBH8_2347); anthranilate synthase component II: trpG (CDBH8_2348). Alternatively: Chorismate + L-Glutamine <=> Anthranilate + Pyruvate + L-Glutamate (R00986, EC 4.1.3.27). Catalysed by anthranilate synthase component I: trpE; anthranilate synthase component II: trpG.
2) Anthranilate <=> N-(5-Phospho-D-ribosyl)anthranilate. N-(5-Phospho-D-ribosyl)anthranilate + Diphosphate <=> Anthranilate + 5-Phospho-alpha-D-ribose 1-diphosphate (R01073, EC 2.4.2.18). Catalysed by anthranilate phosphoribosyltransferase: trpD (CDBH8_2349).
3) N-(5-Phospho-D-ribosyl)anthranilate <=> 1-(2-Carboxyphenylamino)-1-deoxy-D-ribulose 5-phosphate (R03509, EC 5.3.1.24). Catalysed by indole-3-glycerol phosphate synthase / phosphoribosylanthranilate isomerase: trpC1 (CDBH8_2350); phosphoribosyl isomerase A: hisA (CDBH8_1547).
4) 1-(2-Carboxyphenylamino)-1-deoxy-D-ribulose 5-phosphate <=> Indoleglycerol phosphate. 1-(2-Carboxyphenylamino)-1-deoxy-D-ribulose 5-phosphate <=> Indoleglycerol phosphate + CO2 + H2O (R03508, EC 4.1.1.48). Catalysed by indole-3-glycerol phosphate synthase: trpC2 (CDBH8_1542); indole-3-glycerol phosphate synthase / phosphoribosylanthranilate isomerase: trpC1.
5) Indoleglycerol phosphate <=> L-Tryptophan. L-Serine + Indoleglycerol phosphate <=> L-Tryptophan + D-Glyceraldehyde 3-phosphate + H2O (R02722, EC 4.2.1.20). Catalysed by tryptophan synthase alpha chain: trpA (CDBH8_2355); tryptophan synthase beta chain: trpB1 (CDBH8_2346), trpB2 (CDBH8_2354).

[Phenylalanine biosynthesis, chorismate => phenylpyruvate => phenylalanine (module M00024, partly present)]
1) Chorismate <=> Prephenate (R01715, EC 5.4.99.5). Catalysed by chorismate mutase: CDBH8_0791.
2) Prephenate => Phenylpyruvate. Prephenate <=> Phenylpyruvate + H2O + CO2 (R01373, EC 4.2.1.51). Catalysed by prephenate dehydratase: pheA (CDBH8_2229).
3) Phenylpyruvate <=> L-Phenylalanine. L-Phenylalanine + 2-Oxoglutarate <=> Phenylpyruvate + L-Glutamate (R00694, EC 2.6.1.9). Catalysed by histidinol-phosphate aminotransferase: CDBH8_0180, hisC (CDBH8_1552), CDBH8_1655.

[Tyrosine biosynthesis, chorismate => HPP => tyrosine (module M00025, partly present)]
1) Chorismate <=> Prephenate. Reaction R01715 (CDBH8_0791), as in step 1 of module M00024.
2) Prephenate <=> 3-(4-Hydroxyphenyl)pyruvate. Prephenate + NAD+ <=> 3-(4-Hydroxyphenyl)pyruvate + CO2 + NADH + H+ (R01728, EC 1.3.1.12). Catalysed by prephenate dehydrogenase: tyrA (CDBH8_0197).
3) 3-(4-Hydroxyphenyl)pyruvate <=> L-Tyrosine. L-Tyrosine + 2-Oxoglutarate <=> 3-(4-Hydroxyphenyl)pyruvate + L-Glutamate (R00734, EC 2.6.1.9). Catalysed by histidinol-phosphate aminotransferase: CDBH8_0180, hisC, CDBH8_1655.

[Further reactions]
* L-Arogenate => L-Phenylalanine. L-Arogenate <=> L-Phenylalanine + H2O + CO2 (R00691, EC 4.2.1.51). Catalysed by prephenate dehydratase: pheA.
* Indoleglycerol phosphate <=> Indole. Indoleglycerol phosphate <=> Indole + D-Glyceraldehyde 3-phosphate (R02340, EC 4.2.1.20). Catalysed by tryptophan synthase alpha chain: trpA; tryptophan synthase beta chain: trpB1, trpB2.
* Indole => L-Tryptophan. L-Serine + Indole <=> L-Tryptophan + H2O (R00674, EC 4.2.1.20). Catalysed by tryptophan synthase alpha chain: trpA; tryptophan synthase beta chain: trpB1, trpB2.

[Modules complete in this genome]
* Shikimate pathway, phosphoenolpyruvate + erythrose-4P => chorismate (M00022)
* Tryptophan biosynthesis, chorismate => tryptophan (M00023)
